Methionine and cysteine metabolism in Anaerostipes hadrus DSM 3319
Subsystem of AGORA 1.03 Anaerostipes hadrus DSM 3319, a genome-scale metabolic model of Anaerostipes hadrus DSM 3319. It holds 18 reactions and 22 genes.

1. O-acetylhomoserine (thiol)-lyase, EC 2.5.1.49
   O-Acetyl-L-homoserine + Hydrogen sulfide => acetate + H+ + L-homocysteine  (cytosol)
   Genes: 649757.3.peg.1046 or 649757.3.peg.2538

2. O-Acetyl-L-homoserine acetate-lyase
   O-Acetyl-L-homoserine + Reduced thioredoxin + thiosulfate(2-) <=> acetate + H+ + L-homocysteine + Sulfite + Oxidized thioredoxin  (cytosol)
   Genes: 649757.3.peg.1046 or 649757.3.peg.2538

3. cysteine synthase (Thiosulfate)
   O-Acetyl-L-serine + Reduced thioredoxin + thiosulfate(2-) <=> acetate + L-cysteine + H+ + Sulfite + Oxidized thioredoxin  (cytosol)
   Genes: 649757.3.peg.2495 or 649757.3.peg.2674

4. O-Acetyl-L-homoserine succinate-lyase (adding cysteine), EC 2.5.1.48
   O-Acetyl-L-homoserine + L-cysteine => acetate + L-cystathionine + H+  (cytosol)
   Genes: 649757.3.peg.2672

5. O-succinylhomoserine lyase reversible
   L-cysteine + O-Succinyl-L-homoserine <=> L-cystathionine + H+ + Succinate  (cytosol)
   Genes: 649757.3.peg.2672

6. O-succinylhomoserine lyase (elimination), reversible, EC 2.5.1.48, 4.2.99.9, 4.3.1
   H2O + O-Succinyl-L-homoserine <=> 2-Oxobutanoate + H+ + Ammonium + Succinate  (cytosol)
   Genes: g.32259.CDS.2187

7. homocysteine S-methyltransferase, EC 2.1.1, 2.1.1.10
   S-Adenosyl-L-methionine + L-homocysteine => S-Adenosyl-L-homocysteine + H+ + L-methionine  (cytosol)
   Genes: 649757.3.peg.1091 or 649757.3.peg.1092

8. Methyltransferase
   5 Methyltetrahydropteroyltri L glutamate + S-Adenosyl-L-homocysteine + H+ <=> S-Adenosyl-L-methionine + Tetrahydropteroyltri L glutamate  (cytosol)
   Genes: g.32259.CDS.268

9. S-adenosylhomocysteine nucleosidase reversible, EC 3.2.2.9
   S-Adenosyl-L-homocysteine + H2O <=> Adenine + S-Ribosyl-L-homocysteine  (cytosol)
   Genes: g.32259.CDS.120 and g.32259.CDS.120

10. S-ribosylhomocysteine cleavage enzyme, EC 4.4.1.21
   S-Ribosyl-L-homocysteine => 4,5-dihydroxy-2,3-pentanedione + L-homocysteine  (cytosol)
   Genes: g.32259.CDS.366

11. Methionine Synthase, EC 2.1.1.13
   5-Methyltetrahydrofolate + L-homocysteine => H+ + L-methionine + 5,6,7,8-Tetrahydrofolate  (cytosol)
   Genes: 649757.3.peg.1947

12. Methionine Adenosyltransferase, EC 2.5.1.6
   ATP + H2O + L-methionine => S-Adenosyl-L-methionine + phosphate + Diphosphate  (cytosol)
   Genes: g.32259.CDS.1271

13. 5 methyltetrahydropteroyltriglutamate homocysteine S methyltransferase
   5 Methyltetrahydropteroyltri L glutamate + L-homocysteine => L-methionine + Tetrahydropteroyltri L glutamate  (cytosol)
   Genes: 649757.3.peg.1415 or 649757.3.peg.833 or 649757.3.peg.904

14. homoserine O-succinyltransferase, EC 2.3.1.46
   L-homoserine + Succinyl-CoA => CoA + O-Succinyl-L-homoserine  (cytosol)
   Genes: g.32259.CDS.1799

15. O-succinylhomoserine lyase (H2S), irreversible, EC 2.5.1.-, 2.5.1.48
   Hydrogen sulfide + O-Succinyl-L-homoserine => H+ + L-homocysteine + Succinate  (cytosol)
   Genes: 649757.3.peg.2672

16. Serine acetyltransferase (EC 2.3.1.30)
   Acetyl-CoA + L-serine => O-Acetyl-L-serine + CoA  (cytosol)
   Genes: 649757.3.peg.1939

17. cysteine synthase, EC 2.5.1.47, 2.5.1.65
   O-Acetyl-L-serine + Hydrogen sulfide => acetate + L-cysteine + H+  (cytosol)
   Genes: 649757.3.peg.2495 or 649757.3.peg.2674

18. L-Serine Ammonia-Lyase Ec:4.3.1.17
   L-serine => Ammonium + pyruvate  (cytosol)
   Genes: (g.32259.CDS.586 or g.32259.CDS.2157) and (g.32259.CDS.760 or g.32259.CDS.2240)